Pathway: Glycine, serine and threonine metabolism - Halorubrum sp. BOL3-1
KEGG pathway halb00260
Organism: Halorubrum sp. BOL3-1 (Prokaryotes > Archaea > Methanobacteriota > Halorubrum)
The steps and any description are KEGG's general ones. This genome's genes are matched to them by orthology.
Class: Metabolism > Amino acid metabolism

Threonine biosynthesis, aspartate => homoserine => threonine (module M00018, complete in this genome)
Step 1: L-Aspartate => 4-Phospho-L-aspartate. ATP + L-Aspartate <=> ADP + 4-Phospho-L-aspartate (R00480, EC 2.7.2.4). Catalysed by aspartate kinase: EKH57_11320.
Step 2: 4-Phospho-L-aspartate => L-Aspartate 4-semialdehyde. L-Aspartate 4-semialdehyde + Orthophosphate + NADP+ <=> 4-Phospho-L-aspartate + NADPH + H+ (R02291, EC 1.2.1.11). Catalysed by aspartate-semialdehyde dehydrogenase: asd (EKH57_00925).
Step 3: L-Aspartate 4-semialdehyde <=> L-Homoserine. L-Homoserine + NAD+ <=> L-Aspartate 4-semialdehyde + NADH + H+ (R01773, EC 1.1.1.3). Catalysed by homoserine dehydrogenase: EKH57_10600. Alternatively: L-Homoserine + NADP+ <=> L-Aspartate 4-semialdehyde + NADPH + H+ (R01775, EC 1.1.1.3). Catalysed by homoserine dehydrogenase: EKH57_10600.
Step 4: L-Homoserine => O-Phospho-L-homoserine. ATP + L-Homoserine <=> ADP + O-Phospho-L-homoserine (R01771, EC 2.7.1.39). Catalysed by homoserine kinase: EKH57_14480.
Step 5: O-Phospho-L-homoserine => L-Threonine. O-Phospho-L-homoserine + H2O <=> L-Threonine + Orthophosphate (R01466, EC 4.2.3.1). Catalysed by threonine synthase: EKH57_07260, EKH57_17345, EKH57_09730, EKH57_11165.

Glycine cleavage system (module M00621, complete in this genome)
Step 1: Glycine + Lipoylprotein <=> [Protein]-S8-aminomethyldihydrolipoyllysine + CO2 (R03425, EC 1.4.4.2). Catalysed by glycine cleavage system P protein (glycine dehydrogenase) subunit 1: EKH57_00565; glycine cleavage system P protein (glycine dehydrogenase) subunit 2: EKH57_17355.
Step 2: [Protein]-S8-aminomethyldihydrolipoyllysine + Tetrahydrofolate <=> Dihydrolipoylprotein + 5,10-Methylenetetrahydrofolate + Ammonia (R04125, EC 2.1.2.10). Catalysed by glycine cleavage system T protein (aminomethyltransferase): EKH57_03970, EKH57_09340, EKH57_15525.
Step 3: Dihydrolipoylprotein => Lipoylprotein. Dihydrolipoylprotein + NAD+ <=> Lipoylprotein + NADH + H+ (R03815, EC 1.8.1.4). Catalysed by dihydrolipoyl dehydrogenase: lpdA (EKH57_10650).
Step 4: From the substrate of step 2: Glycine + Tetrahydrofolate => Ammonia + 5,10-Methylenetetrahydrofolate. Glycine + Tetrahydrofolate + NAD+ <=> 5,10-Methylenetetrahydrofolate + Ammonia + CO2 + NADH + H+ (R01221, EC 1.4.1.27). Catalysed by glycine cleavage system P protein (glycine dehydrogenase) subunit 1: EKH57_00565; glycine cleavage system P protein (glycine dehydrogenase) subunit 2: EKH57_17355; dihydrolipoyl dehydrogenase: lpdA; glycine cleavage system T protein (aminomethyltransferase): EKH57_03970, EKH57_09340, EKH57_15525; glycine cleavage system H protein: gcvH (EKH57_00570).

Betaine degradation, bacteria, betaine => pyruvate (module M00975, partly present)
Step 1: Betaine => N,N-Dimethylglycine. Reaction R13016. No gene is listed for this step.
Step 2: N,N-Dimethylglycine => Sarcosine. N,N-Dimethylglycine + Tetrahydrofolate + Oxygen <=> Sarcosine + 5,10-Methylenetetrahydrofolate + Hydrogen peroxide (R01564, EC 1.5.3.10). Catalysed by dimethylglycine oxidase: EKH57_15480.
Step 3: Sarcosine => Glycine. Reaction R00610 or R12967 or R13029. No gene is listed for this step.
Step 4: Glycine <=> L-Serine. 5,10-Methylenetetrahydrofolate + Glycine + H2O <=> Tetrahydrofolate + L-Serine (R00945, EC 2.1.2.1). Catalysed by glycine hydroxymethyltransferase: EKH57_13945.
Step 5: L-Serine => Pyruvate. L-Serine <=> Pyruvate + Ammonia (R00220, EC 4.3.1.19). Catalysed by threonine dehydratase: EKH57_10045, EKH57_09430, EKH57_15485.

Serine biosynthesis, glycerate-3P => serine (module M00020, partly present)
Step 1: 3-Phospho-D-glycerate <=> 3-Phosphonooxypyruvate. 3-Phospho-D-glycerate + NAD+ <=> 3-Phosphonooxypyruvate + NADH + H+ (R01513, EC 1.1.1.95). Catalysed by D-3-phosphoglycerate dehydrogenase / 2-oxoglutarate reductase: EKH57_11140, EKH57_09275.
Step 2: 3-Phosphonooxypyruvate <=> O-Phospho-L-serine. Reaction R04173. No gene is listed for this step.
Step 3: O-Phospho-L-serine => L-Serine. O-Phospho-L-serine + H2O <=> L-Serine + Orthophosphate (R00582, EC 3.1.3.3). Catalysed by phosphoserine phosphatase: serB (EKH57_10890).

Further reactions
* L-Cystathionine <=> L-Cysteine. L-Cystathionine + H2O <=> L-Cysteine + Ammonia + 2-Oxobutanoate (R01001, EC 4.4.1.1). Catalysed by cystathionine gamma-lyase: EKH57_02720.
* L-Threonine <=> Glycine. L-Threonine <=> Glycine + Acetaldehyde (R00751, EC 4.1.2.48). Catalysed by threonine aldolase: EKH57_03825.
* Glycine <=> Glyoxylate. Glycine + 2-Oxoglutarate <=> Glyoxylate + L-Glutamate (R00372, EC 2.6.1.44). Catalysed by alanine-glyoxylate transaminase / serine-glyoxylate transaminase / serine-pyruvate transaminase: EKH57_04820.
* Glycine <=> L-Allothreonine. L-Allothreonine <=> Glycine + Acetaldehyde (R06171, EC 4.1.2.48). Catalysed by threonine aldolase: EKH57_03825.
* L-Threonine => 2-Oxobutanoate. L-Threonine <=> 2-Oxobutanoate + Ammonia (R00996, EC 4.3.1.19). Catalysed by threonine dehydratase: EKH57_10045, EKH57_09430, EKH57_15485.
* L-Serine <=> Hydroxypyruvate. L-Serine + Pyruvate <=> Hydroxypyruvate + L-Alanine (R00585, EC 2.6.1.51). Catalysed by alanine-glyoxylate transaminase / serine-glyoxylate transaminase / serine-pyruvate transaminase: EKH57_04820.
* L-Serine <=> Glycine. L-Serine + Glyoxylate <=> Hydroxypyruvate + Glycine (R00588, EC 2.6.1.45). Catalysed by alanine-glyoxylate transaminase / serine-glyoxylate transaminase / serine-pyruvate transaminase: EKH57_04820.
* L-Serine => L-Tryptophan. L-Serine + Indoleglycerol phosphate <=> L-Tryptophan + D-Glyceraldehyde 3-phosphate + H2O (R02722, EC 4.2.1.20). Catalysed by tryptophan synthase alpha chain: EKH57_03860; tryptophan synthase beta chain: trpB (EKH57_03865).
* D-Glycerate => 2-Phospho-D-glycerate. D-Glycerate + ATP <=> 2-Phospho-D-glycerate + ADP (R08572, EC 2.7.1.165). Catalysed by glycerate 2-kinase: EKH57_09650.
* 2-Phospho-D-glycerate <=> 3-Phospho-D-glycerate (R01518, EC 5.4.2.12). Catalysed by 2,3-bisphosphoglycerate-independent phosphoglycerate mutase: EKH57_01715.

Modules complete in this genome
* Threonine biosynthesis, aspartate => homoserine => threonine (M00018)
* Glycine cleavage system (M00621)
